Path2Models BMID000000141628: Carbon fixation pathways in prokaryotes
Organism: Corynebacterium diphtheriae (strain HC01)
25 reactions and 46 genes.
The model assigns no subsystems; reactions are grouped by the KEGG pathway of their KEGG reaction, so a group may be only a fragment of its pathway. Arrows are two-way because the pipeline did not curate directions.

- H2O + cis-aconitate(3-) <-> isocitrate(3-) in the intracellular. isocitrate hydro-lyase (cis-aconitate-forming) (EC 4.2.1.3), encoded by CDHC01_1212.
- CO(2) + 2-oxoglutarate + NADPH <-> NADP(+) + isocitrate(3-) in the intracellular. Isocitrate:NADP+ oxidoreductase (decarboxylating) (EC 1.1.1.42), encoded by CDHC01_0570.
- (6R)-5,10-methylenetetrahydrofolate + NADP(+) <-> (6R)-5,10-methenyltetrahydrofolate + NADPH in the intracellular. 5,10-methylenetetrahydrofolate:NADP+ oxidoreductase (EC 1.5.1.5), encoded by CDHC01_0558 or MetaCyc_GHQ6_576_MONOMER.
- H2O + (6R)-5,10-methenyltetrahydrofolate <-> H(+) + 10-formyltetrahydrofolate(2-) in the intracellular. 5,10-Methenyltetrahydrofolate 5-hydrolase (decyclizing) (EC 3.5.4.9, 6.3.4.3), encoded by CDHC01_0558 or MetaCyc_GHQ6_576_MONOMER.
- ATP + formate + (6S)-5,6,7,8-tetrahydrofolate <-> 10-formyltetrahydrofolate(2-) + ADP + phosphate in the intracellular. Formate:tetrahydrofolate ligase (ADP-forming) (EC 3.5.4.9, 6.3.4.3), encoded by CDHC01_1182 or CDHC01_0751 or CDHC01_0752 or CDHC01_1953 or MetaCyc_GHQ6_1215_MONOMER.
- H2O + cis-aconitate(3-) <-> citrate in the intracellular. citrate hydro-lyase (cis-aconitate-forming) (EC 4.2.1.3, 4.2.1.4), encoded by CDHC01_1212 or MetaCyc_GHQ6_1246_MONOMER.
- CoA + citrate + ATP <-> acetyl-CoA(4-) + oxaloacetate + ADP + phosphate in the intracellular. acetyl-CoA:oxaloacetate C-acetyltransferase [(pro-S)-carboxymethyl-forming, ADP-phosphorylating] (EC 2.3.3.8, 4.1.3.6), encoded by CDHC01_0712 or CDHC01_0758.
- CoA + acetyl phosphate(2-) <-> acetyl-CoA(4-) + phosphate in the intracellular. acetyl-CoA:phosphate acetyltransferase (EC 2.3.1.8), encoded by CDHC01_1951 or MetaCyc_GHQ6_2007_MONOMER.
- H(+) + malonyl-CoA(5-) + ADP + phosphate <-> acetyl-CoA(4-) + ATP + bicarbonate in the intracellular. Acetyl-CoA:carbon-dioxide ligase (ADP-forming) (EC 6.4.1.2), encoded by CDHC01_0714 or CDHC01_0589.
- pyruvate + ATP + bicarbonate <-> H(+) + oxaloacetate + ADP + phosphate in the intracellular. Pyruvate:carbon-dioxide ligase (ADP-forming) (EC 6.4.1.1), encoded by CDHC01_0586 or CDHC01_0674 or MetaCyc_GHQ6_604_MONOMER.
- H(+) + NADH(2-) + oxaloacetate <-> NAD(+) + (S)-malate in the intracellular. (S)-malate:NAD+ oxidoreductase (EC 1.1.1.299, 1.1.1.37, 1.1.1.38), encoded by CDHC01_1721.
- H2O + fumarate(2-) <-> (S)-malate in the intracellular. (S)-malate hydro-lyase (fumarate-forming) (EC 4.2.1.2), encoded by CDHC01_0844 or MetaCyc_GHQ6_869_MONOMER.
- H(+) + NADH(2-) + (6R)-5,10-methylenetetrahydrofolate <-> 5-methyltetrahydrofolate(2-) + NAD(+) in the intracellular. 5-methyltetrahydrofolate:NAD+ oxidoreductase (EC 1.5.1.20), encoded by CDHC01_1548 or MetaCyc_GHQ6_1585_MONOMER.
- H(+) + oxaloacetate + phosphate <-> CO(2) + H2O + phosphoenolpyruvate in the intracellular. phosphate:oxaloacetate carboxy-lyase (adding phosphate;phosphoenolpyruvate-forming) (EC 4.1.1.31), encoded by CDHC01_1033 or CDHC01_2067.
- H(+) + CO(2) + reduced ferredoxin + acetyl-CoA(4-) <-> CoA + oxidized ferredoxin + pyruvate in the intracellular. pyruvate:ferredoxin 2-oxidoreductase (CoA-acetylating) (EC 1.2.7.-, 1.2.7.1), encoded by CDHC01_0308 or CDHC01_0321 or CDHC01_0585 or CDHC01_1623.
- 2 H(+) + CO(2) + 2 reduced ferredoxin + succinyl-CoA(5-) <-> CoA + 2 oxidized ferredoxin + 2-oxoglutarate in the intracellular. 2-oxoglutarate:ferredoxin oxidoreductase (decarboxylating) (EC 1.2.7.3), encoded by CDHC01_0308 or CDHC01_0585 or CDHC01_1575.
- H2O + pyruvate + ATP <-> 2 H(+) + AMP + phosphoenolpyruvate + phosphate in the intracellular. ATP:pyruvate,water phosphotransferase (EC 2.7.9.2), encoded by CDHC01_1491.
- H(+) + (S)-methylmalonyl-CoA(5-) + ADP + phosphate <-> ATP + bicarbonate + propionyl-CoA(4-) in the intracellular. Propanoyl-CoA:carbon-dioxide ligase (ADP-forming) (EC 6.4.1.3), encoded by CDHC01_0597 or CDHC01_0599.
- acetyl-CoA(4-) + glyoxylate <-> (S)-malyl-CoA in the intracellular. (3S)-3-carboxy-3-hydroxypropanoyl-CoA glyoxylate-lyase (acetyl-CoA-forming) (EC 4.1.3.24), encoded by MetaCyc_GHQ6_781_MONOMER.
- H2O + crotonoyl-CoA(4-) <-> (S)-3-hydroxybutanoyl-CoA(4-) in the intracellular. (S)-3-Hydroxybutanoyl-CoA hydro-lyase (EC 4.2.1.-, 4.2.1.116, 4.2.1.17, 4.2.1.55), encoded by CDHC01_0716 or MetaCyc_GHQ6_738_MONOMER or MetaCyc_GHQ6_821_MONOMER.
- succinyl-CoA(5-) <-> (R)-methylmalonyl-CoA(5-) in the intracellular. (R)-Methylmalonyl-CoA CoA-carbonylmutase (EC 5.4.99.2), encoded by CDHC01_1201 or CDHC01_1202.
- (R)-methylmalonyl-CoA(5-) <-> (S)-methylmalonyl-CoA(5-) in the intracellular. Methylmalonyl-CoA epimerase (EC 5.1.99.1), encoded by CDHC01_0965.
- H2O + acryloyl-CoA(4-) <-> 3-hydroxypropanoyl-CoA(4-) in the intracellular. 3-Hydroxypropionyl-CoA hydro-lyase (EC 4.2.1.116, 4.2.1.17), encoded by CDHC01_0716.
- acetyl phosphate(2-) + ADP <-> acetate + ATP in the intracellular. ATP:acetate phosphotransferase (EC 2.7.2.1, 2.7.2.15), encoded by CDHC01_1950 or MetaCyc_GHQ6_2006_MONOMER.
- H(+) + succinate(2-) + FAD <-> H(+) + FADH2 + fumarate(2-) in the intracellular. Succinate:(acceptor) oxidoreductase (EC 1.3.5.1, 1.3.99.1), encoded by CDHC01_0310 or CDHC01_0311 or CDHC01_0312.

Genes: CDHC01_0844, MetaCyc_GHQ6_869_MONOMER, CDHC01_1212, MetaCyc_GHQ6_1246_MONOMER, CDHC01_1721, CDHC01_0586, CDHC01_0674, MetaCyc_GHQ6_604_MONOMER, CDHC01_0716, MetaCyc_GHQ6_738_MONOMER, MetaCyc_GHQ6_821_MONOMER, CDHC01_1201, CDHC01_1202, CDHC01_0965, CDHC01_0597, CDHC01_0599, CDHC01_1951, MetaCyc_GHQ6_2007_MONOMER, CDHC01_1950, MetaCyc_GHQ6_2006_MONOMER, CDHC01_0570, CDHC01_1033, CDHC01_2067, CDHC01_0714, CDHC01_0589, CDHC01_0310, CDHC01_0311, CDHC01_0312, CDHC01_1548, MetaCyc_GHQ6_1585_MONOMER, CDHC01_0558, MetaCyc_GHQ6_576_MONOMER, CDHC01_1182, CDHC01_0751, CDHC01_0752, CDHC01_1953, MetaCyc_GHQ6_1215_MONOMER, CDHC01_0308, CDHC01_0321, CDHC01_0585, CDHC01_1623, CDHC01_0712, CDHC01_0758, CDHC01_1491, CDHC01_1575, MetaCyc_GHQ6_781_MONOMER